Cardiolipin Biosynthesis CL(14:0/i-14:0/23:0/a-25:0) (PW204788)

Organism: Homo sapiens
Category: Metabolic

Summary:
Cardiolipin (CL) is an important component of the inner mitochondrial membrane where it constitutes about 20% of the total lipid composition. It is essential for the optimal function of numerous enzymes that are involved in mitochondrial energy metabolism (Wikipedia). Cardiolipin biosynthesis occurs mainly in the mitochondria, but there also exists an alternative synthesis route for CDP-diacylglycerol that takes place in the endoplasmic reticulum. This second route may supplement this pathway. All membrane-localized enzymes are coloured dark green in the image. First, dihydroxyacetone phosphate (or glycerone phosphate) from glycolysis is used by the cytosolic enzyme glycerol-3-phosphate dehydrogenase [NAD(+)] to synthesize sn-glycerol 3-phosphate. Second, the mitochondrial outer membrane enzyme glycerol-3-phosphate acyltransferase esterifies an acyl-group to the sn-1 position of sn-glycerol 3-phosphate to form 1-acyl-sn-glycerol 3-phosphate (lysophosphatidic acid or LPA). Third, the enzyme 1-acyl-sn-glycerol-3-phosphate acyltransferase converts LPA into phosphatidic acid (PA or 1,2-diacyl-sn-glycerol 3-phosphate) by esterifying an acyl-group to the sn-2 position of the glycerol backbone. PA is then transferred to the inner mitochondrial membrane to continue cardiolipin synthesis. Fourth, magnesium-dependent phosphatidate cytidylyltransferase catalyzes the conversion of PA into CDP-diacylglycerol. Fifth, CDP-diacylglycerol--glycerol-3-phosphate 3-phosphatidyltransferase synthesizes phosphatidylglycerophosphate (PGP). Sixth, phosphatidylglycerophosphatase and protein-tyrosine phosphatase dephosphorylates PGP to form phosphatidylglycerol (PG). Last, cardiolipin synthase catalyzes the synthesis of cardiolipin by transferring a phosphatidyl group from a second CDP-diacylglycerol to PG. It requires a divalent metal cation cofactor.

References:
PMID 16678169, PMID 21173190, PMID 22409430, PMID 18238778, PMID 16460752